Starch and sucrose metabolism in an organism or community that the file does not name
Subsystem of NP_bin_6_pep (JianfengLiu1/Biohydrogen_GEMs_iMeta), a genome-scale metabolic model of an organism or community that the file does not name. It holds 3 reactions and 3 genes.
The model file names no subsystems; reactions are grouped by the subsystem or pathway that their identifiers have in BiGG, VMH, KEGG or MetaCyc, so a group may be only a fragment of its pathway.

1. Beta-glucosidase, EC 3.2.1.21, 3.2.1.74
   Cellobiose + H2O ⇌ 2 D-Glucose  (cytosol)
   Genes: NP_bin_6_GM001378
   KEGG R00306, R06104; MetaNetX MNXR96241

2. Maltose phosphorylase, EC 2.4.1.8
   Maltose + Phosphate → Beta D Glucose 1 phosphate + D-Glucose  (cytosol)
   Genes: NP_bin_6_GM000178
   Rhea 21116, 21117; KEGG R01555, R06040; MetaNetX MNXR101717

3. PGMT_2
   Beta D Glucose 1 phosphate → D-Glucose 6-phosphate  (cytosol)
   Genes: NP_bin_6_GM000179